One subsystem of 37330.24 (emmamglass/ProbioticsAndWomensHealth), a genome-scale metabolic model of Nocardia nova: 17 reactions and 18 genes.
The model file names no subsystems; reactions are grouped by the subsystem or pathway that their identifiers have in BiGG, VMH, KEGG or MetaCyc, so a group may be only a fragment of its pathway.
The model names genes by KEGG entries, such as nno:NONO_c42840. These are probably homologs, not this organism's own genes.

1. (S)-2-acetolactate pyruvate-lyase (carboxylating), EC 2.2.1.6, 4.1.3.18
   2 Pyruvate + H+ -> CO2 + (2S)-2-hydroxy-2-methyl-3-oxobutanoate  (cytosol)
   Genes: nno:NONO_c42840 or nno:NONO_c74770 or nno:NONO_c43930 or msa:Mycsm_04004 or nno:NONO_c57130 or nno:NONO_c57140

2. (R)-2,3-Dihydroxy-3-methylbutanoate:NADP+ oxidoreductase (isomerizing), EC 1.1.1.86
   NADPH + H+ + (2S)-2-hydroxy-2-methyl-3-oxobutanoate <-> NADP + (2R)-2,3-dihydroxy-3-methylbutanoate  (cytosol)
   Genes: nno:NONO_c57120

3. (R)-2,3-Dihydroxy-3-methylbutanoate hydro-lyase, EC 4.2.1.9
   (2R)-2,3-dihydroxy-3-methylbutanoate -> H2O + 3-Methyl-2-oxobutanoate  (cytosol)
   Genes: nno:NONO_c57160 or nno:NONO_c49530

4. 2-Isopropylmalate Synthase, EC 2.3.3.13, 4.1.3.12
   3-Methyl-2-oxobutanoate + H2O + Acetyl-CoA -> 2-Isopropylmalate + CoA + H+  (cytosol)
   Genes: nno:NONO_c25770 or car:cauri_0182 or nno:NONO_c02990

5. Isopropylmalate Isomerase, EC 4.2.1.33
   2-Isopropylmalate <-> H2O + 2-Isopropylmaleate  (cytosol)
   Genes: nno:NONO_c56730 or nno:NONO_c56740

6. Isopropylmalate Isomerase, EC 4.2.1.33
   3-Isopropylmalate <-> 2-Isopropylmaleate + H2O  (cytosol)
   Genes: nno:NONO_c56730 or nno:NONO_c56740

7. Valine--Pyruvate Aminotransferase, EC 2.6.1.66
   Pyruvate + L-Valine <-> L-Alanine + 3-Methyl-2-oxobutanoate  (cytosol)
   Genes: nad:NCTC11293_04615 or nno:NONO_c72950

8. (S)-2-Acetolactate methylmutase, EC 1.1.1.86, 5.4.99.3
   (2S)-2-hydroxy-2-methyl-3-oxobutanoate <-> 2-Oxo-3-hydroxyisovalerate  (cytosol)
   Genes: nno:NONO_c57120

9. (R)-2,3-Dihydroxy-3-methylbutanoate:NADP+ oxidoreductase, EC 1.1.1.86
   NADP + 2,3-Dihydroxy-isovalerate <-> NADPH + H+ + 2-Oxo-3-hydroxyisovalerate  (cytosol)
   Genes: nno:NONO_c57120

10. Dihydroxy-Acid Dehydratase, EC 4.2.1.9
   2,3-Dihydroxy-3-methylvalerate -> 3MOP + H2O  (cytosol)
   Genes: nno:NONO_c57160 or nno:NONO_c49530

11. (R)-2-Methylmalate Hydro-Lyase, EC 4.2.1.35
   D-Citramalate <-> H2O + Citraconate  (cytosol)
   Genes: nno:NONO_c56730 or nno:NONO_c56740

12. 2-methylmaleate hydratase
   Citraconate + H2O <-> D-erythro-3-Methylmalate  (cytosol)
   Genes: nno:NONO_c56730 or nno:NONO_c56740

13. (2R,3S)-3-methylmalate:NAD+ oxidoreductase, EC 1.1.1.85
   NAD + D-erythro-3-Methylmalate -> NADH + CO2 + 2-Oxobutyrate  (cytosol)
   Genes: nno:NONO_c24830 or ncy:NOCYR_3938

14. Acetolactate Synthase, EC 2.2.1.6
   Pyruvate + H+ + 2-Oxobutyrate <-> CO2 + 2-Aceto-2-hydroxybutanoate  (cytosol)
   Genes: nno:NONO_c42840 or nno:NONO_c74770 or nno:NONO_c43930 or msa:Mycsm_04004 or nno:NONO_c57130 or nno:NONO_c57140

15. (S)-2-Aceto-2-hydroxybutanoate:NADP+ oxidoreductase (isomerizing), EC 1.1.1.86, 5.4.99.3
   2-Aceto-2-hydroxybutanoate <-> (R)-3-Hydroxy-3-methyl-2-oxopentanoate  (cytosol)
   Genes: nno:NONO_c57120

16. (R)-2,3-Dihydroxy-3-methylpentanoate:NADP+ oxidoreductase, EC 1.1.1.86
   NADP + 2,3-Dihydroxy-3-methylvalerate <-> NADPH + H+ + (R)-3-Hydroxy-3-methyl-2-oxopentanoate  (cytosol)
   Genes: nno:NONO_c57120

17. (2R,3S)-3-isopropylmalate:NAD+ oxidoreductase, EC 1.1.1.85
   NAD + 3-Isopropylmalate <-> 2-isopropyl-3-oxosuccinate + NADH + H+  (cytosol)
   Genes: nno:NONO_c24830 or ncy:NOCYR_3938

Genes: nno:NONO_c42840, nno:NONO_c74770, nno:NONO_c43930, msa:Mycsm_04004, nno:NONO_c57130, nno:NONO_c57140, nno:NONO_c25770, car:cauri_0182, nno:NONO_c02990, nad:NCTC11293_04615, nno:NONO_c72950, nno:NONO_c57160, nno:NONO_c49530, nno:NONO_c56730, nno:NONO_c56740, nno:NONO_c24830, ncy:NOCYR_3938, nno:NONO_c57120

Subsystem: Valine, leucine and isoleucine biosynthesis